One subsystem of KBase model GCF_000008165.1, a genome-scale metabolic model of Bacillus anthracis str. Sterne: 7 reactions and 7 genes.
The model file names no subsystems; reactions are grouped by the subsystem or pathway that their identifiers have in BiGG, VMH, KEGG or MetaCyc, so a group may be only a fragment of its pathway.

1. Undecaprenyl-diphosphate phosphohydrolase, EC 3.6.1.27
   H2O + Bactoprenyl diphosphate → Phosphate + 2 H+ + Undecaprenylphosphate  (cytosol)
   Genes: BAS0269 and BAS1296 and BAS0649

2. UDPMurAc(oyl-L-Ala-D-gamma-Glu-L-Lys-D-Ala-D-Ala):undecaprenyl-phosphate phospho-N-acetylmuramoyl-pentapeptide-transferase, EC 2.7.8.13
   Undecaprenylphosphate + UDPMurAc(oyl-L-Ala-D-gamma-Glu-L-Lys-D-Ala-D-Ala) ⇌ UMP + MurAc(oyl-L-Ala-D-gamma-Glu-L-Lys-D-Ala-D-Ala)-diphospho- undecaprenol  (cytosol)
   Genes: BAS3764

3. UDP-N-acetylmuramoyl-L-alanyl-gamma-D-glutamyl-meso-2,6-diaminopimeloyl-D-alanyl-D-alanine:undecaprenyl-phosphate phospho-N-acetylmuramoyl-pentapeptide-transferase, EC 2.7.8.13
   Undecaprenylphosphate + UDP-N-acetylmuramoyl-L-alanyl-D-glutamyl-6-carboxy-L-lysyl-D-alanyl- D-alanine ⇌ UMP + Undecaprenyl-diphospho-N-acetylmuramoyl-L-alanyl-D-glutamyl-meso-2-6-diaminopimeloyl-D-alanyl-D-alanine  (cytosol)
   Genes: BAS3764

4. UDP-N-acetyl-D-glucosamine:undecaprenyl-diphospho-N-acetylmuramoyl-L-alanyl-gamma-D-glutamyl-meso-2,6-diaminopimeloyl-D-alanyl-D-alanine 4-beta-N-acetylglucosaminlytransferase, EC 2.4.1.227
   UDP-N-acetylglucosamine + Undecaprenyl-diphospho-N-acetylmuramoyl-L-alanyl-D-glutamyl-meso-2-6-diaminopimeloyl-D-alanyl-D-alanine ⇌ UDP + Undecaprenyl-diphospho-N-acetylmuramoyl--N-acetylglucosamine-L-ala-D-glu-meso-2-6-diaminopimeloyl-D-ala-D-ala  (cytosol)
   Genes: BAS4155 and BAS3761

5. Undecaprenyl-diphospho-N-acetylmuramoyl-(N-acetylglucosamine)-, EC 6.3.1.2
   ATP + NH3 + Undecaprenyl-diphospho-N-acetylmuramoyl--N-acetylglucosamine-L-ala-D-glu-meso-2-6-diaminopimeloyl-D-ala-D-ala → ADP + Phosphate + H+ + Undecaprenyl-diphospho-N-acetylmuramoyl-(N-acetylglucosamine)-L-alanyl-D-glutaminyl-meso-2,6-diaminopimeloyl-D-alanyl-D-alanine  (cytosol)
   Genes: BAS3549

6. UDP-N-acetyl-D-glucosamine:N-acetyl-alpha-D-muramyl(oyl-L-Ala-gamma-D-Glu-L-Lys-D-Ala-D-Ala)-diphosphoundecaprenol 4-beta-N-acetylglucosaminlytransferase, EC 2.4.1.227
   UDP-N-acetylglucosamine + MurAc(oyl-L-Ala-D-gamma-Glu-L-Lys-D-Ala-D-Ala)-diphospho- undecaprenol ⇌ UDP + Undecaprenyl-diphospho-N-acetylmuramoyl-(N-acetylglucosamine)-L-alanyl-gamma-D-glutamyl-L-lysyl-D-alanyl-D-alanine  (cytosol)
   Genes: BAS4155 and BAS3761

7. Undecaprenyl-diphospho-N-acetylmuramoyl-(N-acetylglucosamine)-L-alanyl-gamma-D-glutamyl-L-lysyl-D-alanyl-D-alanine:ammonia ligase (ADP-forming), EC 6.3.5.-
   ATP + NH3 + Undecaprenyl-diphospho-N-acetylmuramoyl-(N-acetylglucosamine)-L-alanyl-gamma-D-glutamyl-L-lysyl-D-alanyl-D-alanine → ADP + Phosphate + H+ + Undecaprenyl-diphospho-N-acetylmuramoyl-(N-acetylglucosamine)-L-alanyl-D-isoglutaminyl-L-lysyl-D-alanyl-D-alanine  (cytosol)
   Genes: BAS3549

Subsystem: Peptidoglycan biosynthesis